Penicillin and cephalosporin biosynthesis in Streptomyces sp. SirexAA-E
Subsystem of Path2Models BMID000000141675, a genome-scale metabolic model of Streptomyces sp. SirexAA-E. It holds 2 reactions and 4 genes.
The model assigns no subsystems; reactions are grouped by the KEGG pathway of their KEGG reaction, so a group may be only a fragment of its pathway. Arrows are two-way because the pipeline did not curate directions.

reaction | equation | compartment | EC | gene rule | PMID
MNXR56509_i: Penicillin amidohydrolase | H2O + penicillin ⇌ 6-aminopenicillanic acid zwitterion + fatty acid anion | intracellular | 3.5.1.11 | SACTE_2645 | -
MNXR6503_i: Cephalosporin-C acetylhdrolase | H(+) + deacetylcephalosporin C(1-) + acetate ⇌ cephalosporin C(1-) + H2O | intracellular | 3.1.1.41 | SACTE_4336 or SACTE_5373 or MetaCyc_GHMW_5455_MONOMER | -

Genes: SACTE_2645, SACTE_4336, SACTE_5373, MetaCyc_GHMW_5455_MONOMER